methylerythritol phosphate pathway II in an organism or community that the file does not name
Subsystem of filtered-Reactions.tbl (DriesClose/Validation-PaRMMoSaHN), a genome-scale metabolic model of an organism or community that the file does not name. It holds 3 reactions and 3 genes.

1. Isopentenyl-diphosphate delta3-delta2-isomerase, EC 5.3.3.2
   Isopentenyldiphosphate <-> DMAPP  (cytosol)
   Genes: EABAIN_02240

2. 1-Deoxy-D-xylulose-5-phosphate pyruvate-lyase (carboxylating), EC 2.2.1.7, 4.1.3.37
   H+ + Pyruvate + Glyceraldehyde3-phosphate -> CO2 + 1-deoxy-D-xylulose5-phosphate  (cytosol)
   Genes: EABAIN_07625 or EABAIN_09025

3. Isopentenyl phosphate isomerase, EC 5.3.3.2
   Isopentenyl phosphate <-> DMAP  (cytosol)
   Genes: EABAIN_02240

Genes: EABAIN_02240, EABAIN_07625, EABAIN_09025